Model Exported from COBRA Toolbox (emilpaulitz/PCM): MetaCyc:L-citrulline degradation
Organism: an organism or community that the file does not name
6 reactions and 3 genes.

reaction | equation | compartment | EC | gene rule | PMID
ATP:carbamate phosphotransferase | Adenosine 5-triphosphate + Carbamate + 3.20553 prot_G00268 => Adenosine 5-diphosphate + H+, proton + Carbamoyl phosphate | chloroplast | 6.3.5.5 | ATBay_0_1G36850 | -
ATP:carbamate phosphotransferase (reversible) | Adenosine 5-diphosphate + H+, proton + Carbamoyl phosphate + 3.20553 prot_G00268 => Adenosine 5-triphosphate + Carbamate | chloroplast | 6.3.5.5 | ATBay_0_1G36850 | -
ATP:carbamate phosphotransferase | Adenosine 5-triphosphate + Carbamate + 1.25706 prot_G00865 => Adenosine 5-diphosphate + H+, proton + Carbamoyl phosphate | chloroplast | 6.3.5.5 | ATBay_0_3G36840 | -
ATP:carbamate phosphotransferase (reversible) | Adenosine 5-diphosphate + H+, proton + Carbamoyl phosphate + 1.25706 prot_G00865 => Adenosine 5-triphosphate + Carbamate | chloroplast | 6.3.5.5 | ATBay_0_3G36840 | -
Carbamoyl-phosphate:L-ornithine carbamoyltransferase | L-Ornithine + Carbamoyl phosphate + 0.0126741 prot_G00362 => Orthophosphate + L-Citrulline | chloroplast | 2.1.3.3 | ATBay_0_1G67920 | -
Carbamoyl-phosphate:L-ornithine carbamoyltransferase (reversible) | Orthophosphate + L-Citrulline + 0.105617 prot_G00362 => L-Ornithine + Carbamoyl phosphate | chloroplast | 2.1.3.3 | ATBay_0_1G67920 | -